Folate biosynthesis - Pedobacter sp. PACM 27299
KEGG pathway pep00790
Organism: Pedobacter sp. PACM 27299 (Prokaryotes > Bacteria > Bacteroidota > Pedobacter)
Genes are placed on KEGG's reference pathway by orthology. The organism may not use every step.
Class: Metabolism > Metabolism of cofactors and vitamins

Tetrahydrofolate biosynthesis, GTP => THF (module M00126, complete in this genome):
1) GTP => Formamidopyrimidine nucleoside triphosphate. GTP + H2O <=> Formamidopyrimidine nucleoside triphosphate (R00428, EC 3.5.4.16). Catalysed by GTP cyclohydrolase IA: AQ505_01235.
2) Formamidopyrimidine nucleoside triphosphate => 2,5-Diaminopyrimidine nucleoside triphosphate. Formamidopyrimidine nucleoside triphosphate + H2O <=> 2,5-Diaminopyrimidine nucleoside triphosphate + Formate (R05046, EC 3.5.4.16). Catalysed by GTP cyclohydrolase IA: AQ505_01235.
3) 2,5-Diaminopyrimidine nucleoside triphosphate <=> 2,5-Diamino-6-(5'-triphosphoryl-3',4'-trihydroxy-2'-oxopentyl)-amino-4-oxopyrimidine (R05048, EC 3.5.4.16). Catalysed by GTP cyclohydrolase IA: AQ505_01235.
4) 2,5-Diamino-6-(5'-triphosphoryl-3',4'-trihydroxy-2'-oxopentyl)-amino-4-oxopyrimidine => 7,8-Dihydroneopterin 3'-triphosphate. 7,8-Dihydroneopterin 3'-triphosphate + H2O <=> 2,5-Diamino-6-(5'-triphosphoryl-3',4'-trihydroxy-2'-oxopentyl)-amino-4-oxopyrimidine (R04639, EC 3.5.4.16). Catalysed by GTP cyclohydrolase IA: AQ505_01235.
5) 7,8-Dihydroneopterin 3'-triphosphate => Dihydroneopterin phosphate. Reaction R04638. No gene is listed for this step.
6) Dihydroneopterin phosphate => 7,8-Dihydroneopterin. Reaction R04621. No gene is listed for this step.
  Alternative to steps 5-6: 7,8-Dihydroneopterin 3'-triphosphate => 7,8-Dihydroneopterin. 7,8-Dihydroneopterin 3'-triphosphate + 3 H2O <=> 7,8-Dihydroneopterin + 3 Orthophosphate (R04620, EC 3.1.3.1). Catalysed by alkaline phosphatase: AQ505_17965.
7) 7,8-Dihydroneopterin => 6-(Hydroxymethyl)-7,8-dihydropterin. 7,8-Dihydroneopterin <=> Glycolaldehyde + 6-(Hydroxymethyl)-7,8-dihydropterin (R03504, EC 4.1.2.25). Catalysed by 7,8-dihydroneopterin aldolase/epimerase/oxygenase: AQ505_17480.
8) 6-(Hydroxymethyl)-7,8-dihydropterin => 6-Hydroxymethyl-7,8-dihydropterin diphosphate. ATP + 6-(Hydroxymethyl)-7,8-dihydropterin <=> AMP + 6-Hydroxymethyl-7,8-dihydropterin diphosphate (R03503, EC 2.7.6.3). Catalysed by 2-amino-4-hydroxy-6-hydroxymethyldihydropteridine diphosphokinase: AQ505_05910.
9) From the product of step 7: 6-(Hydroxymethyl)-7,8-dihydropterin => Dihydropteroate. 6-(Hydroxymethyl)-7,8-dihydropterin + 4-Aminobenzoate <=> Dihydropteroate + H2O (R03066, EC 2.5.1.15). Catalysed by dihydropteroate synthase: AQ505_03235.
10) From the product of step 8: 6-Hydroxymethyl-7,8-dihydropterin diphosphate => Dihydropteroate. 6-Hydroxymethyl-7,8-dihydropterin diphosphate + 4-Aminobenzoate <=> Diphosphate + Dihydropteroate (R03067, EC 2.5.1.15). Catalysed by dihydropteroate synthase: AQ505_03235.
11) Dihydropteroate => Dihydrofolate. ATP + Dihydropteroate + L-Glutamate <=> ADP + Orthophosphate + Dihydrofolate (R02237, EC 6.3.2.12, 6.3.2.17). Catalysed by dihydrofolate synthase / folylpolyglutamate synthase: AQ505_21920.
12) Dihydrofolate <=> Tetrahydrofolate. Tetrahydrofolate + NAD+ <=> Dihydrofolate + NADH + H+ (R00936, EC 1.5.1.3). Catalysed by dihydrofolate reductase: AQ505_20900. Alternatively: Tetrahydrofolate + NADP+ <=> Dihydrofolate + NADPH + H+ (R00939, EC 1.5.1.3). Catalysed by dihydrofolate reductase: AQ505_20900.

PreQ1 biosynthesis, GTP => 7-Aminomethyl-7-deazaguanine (module M00988, partly present):
1) GTP => Formamidopyrimidine nucleoside triphosphate. Reaction R00428 (AQ505_01235), as in step 1 of module M00126.
2) Formamidopyrimidine nucleoside triphosphate => 2,5-Diaminopyrimidine nucleoside triphosphate. Reaction R05046 (AQ505_01235), as in step 2 of module M00126.
3) 2,5-Diaminopyrimidine nucleoside triphosphate => 2,5-Diamino-6-(5'-triphosphoryl-3',4'-trihydroxy-2'-oxopentyl)-amino-4-oxopyrimidine. Reaction R05048 (AQ505_01235), as in step 3 of module M00126.
4) 2,5-Diamino-6-(5'-triphosphoryl-3',4'-trihydroxy-2'-oxopentyl)-amino-4-oxopyrimidine => 7,8-Dihydroneopterin 3'-triphosphate. Reaction R04639 (AQ505_01235), as in step 4 of module M00126.
5) 7,8-Dihydroneopterin 3'-triphosphate => 6-Carboxy-5,6,7,8-tetrahydropterin. 7,8-Dihydroneopterin 3'-triphosphate + H2O <=> 6-Carboxy-5,6,7,8-tetrahydropterin + Acetaldehyde + Triphosphate (R09959, EC 4.1.2.50). Catalysed by 6-pyruvoyltetrahydropterin/6-carboxytetrahydropterin synthase: AQ505_01230, AQ505_25625.
6) 6-Carboxy-5,6,7,8-tetrahydropterin => 7-Carboxy-7-carbaguanine. 6-Carboxy-5,6,7,8-tetrahydropterin <=> 7-Carboxy-7-carbaguanine + Ammonia (R10002, EC 4.3.99.3). Catalysed by 7-carboxy-7-deazaguanine synthase: AQ505_10470.
7) 7-Carboxy-7-carbaguanine => 7-Cyano-7-carbaguanine. Reaction R09978. No gene is listed for this step.
8) 7-Cyano-7-carbaguanine => 7-Aminomethyl-7-carbaguanine. Reaction R07605. No gene is listed for this step.

Further reactions:
  GTP => 2,5-Diamino-6-(5-phospho-D-ribosylamino)pyrimidin-4(3H)-one. GTP + 4 H2O <=> Formate + 2,5-Diamino-6-(5-phospho-D-ribosylamino)pyrimidin-4(3H)-one + 2 Orthophosphate (R00425, EC 3.5.4.25). Catalysed by 3,4-dihydroxy 2-butanone 4-phosphate synthase / GTP cyclohydrolase II: AQ505_03675.
  7,8-Dihydroneopterin 3'-triphosphate => 6-Pyruvoyltetrahydropterin. 7,8-Dihydroneopterin 3'-triphosphate <=> 6-Pyruvoyltetrahydropterin + Triphosphate (R04286, EC 4.2.3.12). Catalysed by 6-pyruvoyltetrahydropterin/6-carboxytetrahydropterin synthase: AQ505_01230, AQ505_25625.
  GTP => (8S)-3',8-Cyclo-7,8-dihydroguanosine 5'-triphosphate. GTP + S-Adenosyl-L-methionine + Reduced acceptor <=> (8S)-3',8-Cyclo-7,8-dihydroguanosine 5'-triphosphate + 5'-Deoxyadenosine + L-Methionine + Acceptor (R09394, EC 4.1.99.22). Catalysed by GTP 3',8-cyclase: AQ505_16425.
  Precursor Z => Molybdopterin. Precursor Z + 2 Thiocarboxy-[sulfur-carrier protein] <=> Molybdopterin + 2 Sulfur-carrier protein (R09395, EC 2.8.1.12). Catalysed by molybdopterin synthase catalytic subunit: AQ505_16455.
  Adenylated molybdopterin => Molybdoenzyme molybdenum cofactor. Adenylated molybdopterin + Molybdate <=> Molybdoenzyme molybdenum cofactor + AMP + H2O (R09735, EC 2.10.1.1). Catalysed by molybdopterin molybdotransferase: AQ505_16430.
  7,8-Dihydroneopterin => 7,8-Dihydroxanthopterin. 7,8-Dihydroneopterin + Oxygen <=> 7,8-Dihydroxanthopterin + Formate + Glycolaldehyde (R11037, EC 1.13.11.81). Catalysed by 7,8-dihydroneopterin aldolase/epimerase/oxygenase: AQ505_17480.
  7,8-Dihydroneopterin <=> 7,8-Dihydromonapterin (R11073, EC 5.1.99.8). Catalysed by 7,8-dihydroneopterin aldolase/epimerase/oxygenase: AQ505_17480.
  Dihydrofolate <=> Folate. Dihydrofolate + NAD+ <=> Folate + NADH + H+ (R02235, EC 1.5.1.3). Catalysed by dihydrofolate reductase: AQ505_20900.
  Folate => Tetrahydrofolate. Tetrahydrofolate + 2 NAD+ <=> Folate + 2 NADH + 2 H+ (R00937, EC 1.5.1.3). Catalysed by dihydrofolate reductase: AQ505_20900.
  Tetrahydrofolate <=> THF-L-glutamate. ATP + Tetrahydrofolate + L-Glutamate <=> ADP + Orthophosphate + THF-L-glutamate (R00942, EC 6.3.2.17). Catalysed by dihydrofolate synthase / folylpolyglutamate synthase: AQ505_21920.
  Folate => Tetrahydrofolate. Tetrahydrofolate + 2 NADP+ <=> Folate + 2 NADPH + 2 H+ (R00940, EC 1.5.1.3). Catalysed by dihydrofolate reductase: AQ505_20900.
  Dihydrofolate <=> Folate. Dihydrofolate + NADP+ <=> Folate + NADPH + H+ (R02236, EC 1.5.1.3). Catalysed by dihydrofolate reductase: AQ505_20900.
  Tetrahydrobiopterin => 4a-Hydroxytetrahydrobiopterin. L-Phenylalanine + Tetrahydrobiopterin + Oxygen <=> L-Tyrosine + 4a-Hydroxytetrahydrobiopterin (R07211, EC 1.14.16.1). Catalysed by phenylalanine-4-hydroxylase: AQ505_04990.
  7,8-Dihydrobiopterin => Tetrahydrobiopterin. Tetrahydrobiopterin + NADP+ <=> 7,8-Dihydrobiopterin + NADPH + H+ (R11765, EC 1.5.1.3). Catalysed by dihydrofolate reductase: AQ505_20900.
  Chorismate => 4-Amino-4-deoxychorismate. Chorismate + L-Glutamine <=> 4-Amino-4-deoxychorismate + L-Glutamate (R01716, EC 2.6.1.85). Catalysed by para-aminobenzoate synthetase component I: AQ505_21675.
  THF-polyglutamate <=> THF-polyglutamate. ATP + THF-polyglutamate(n) + L-Glutamate <=> ADP + Orthophosphate + THF-polyglutamate(n+1) (R04241, EC 6.3.2.17). Catalysed by dihydrofolate synthase / folylpolyglutamate synthase: AQ505_21920.

Modules complete in this genome:
  Tetrahydrofolate biosynthesis, GTP => THF (M00126)
